AGORA2 Bacteroides vulgatus dnLKV7: Cyanoamino acid metabolism
Organism: Bacteroides vulgatus dnLKV7
3 reactions and 4 genes.

1. 3-cyano-L-alanine carboxy-lyase (3-aminopropiononitrile-forming) (3CALACL)
   L-3-Cyanoalanine + 2 H+ ⇌ 3-Aminopropiononitrile + CO2  (cytosol)
   Genes: WP_005846096.1

2. Cyanoglycoside glucohydrolase (CGGH)
   Cyanoglucoside + H2O ⇌ Cyanohydrin + D-glucose  (cytosol)
   Genes: C800_RS10560 or WP_012056032.1

3. (Z)-phenylacetaldehyde-oxime hydro-lyase (PACALDOHL)
   (Z)-Phenylacetaldehyde oxime ⇌ Benzyl cyanide + H2O  (cytosol)
   Genes: C800_RS07450